EMBL GEMs Actinomyces polynesiensis MS2, a genome-scale metabolic model of Actinomyces polynesiensis MS2: subsystems with one or two reactions
The model file names no subsystems; reactions are grouped by the subsystem or pathway that their identifiers have in BiGG, VMH, KEGG or MetaCyc, so a group may be only a fragment of its pathway.

- CoA + 3-Oxoadipyl-CoA -> Acetyl-CoA + Succinyl-CoA in the cytosol. 3-oxoadipyl-CoA thiolase (EC 2.3.1.174), no gene assigned.
Subsystem: Benzoate degradation

- N-Acetyl-D-glucosamine 6-phosphate <-> N-Acetyl-D-glucosamine 1-phosphate in the cytosol. Phosphoacetylglucosamine mutase (EC 5.4.2.3), encoded by WP_043536229.1.
Subsystem: Aminosugars metabolism

- Acetyl phosphate + H2O -> Acetate + H+ + Phosphate in the cytosol. Acylphosphatase (2) (EC 3.6.1.7), encoded by WP_043535128.1.
Subsystem: Pyruvate Met

- ATP + Deoxycytidine -> ADP + DCMP + H+ in the cytosol. Deoxycytidine kinase (EC 2.7.1.145, 2.7.1.213, 2.7.1.74), encoded by WP_043534704.1.
- ATP + Deoxyinosine -> ADP + DIMP in the cytosol. Deoxyinosine kinase, encoded by WP_043534704.1.
Subsystem: Nucleotides and nucleic acids

- DAMP + DATP <-> 2 DADP in the cytosol. Adenylate kinase (d form), encoded by WP_082031632.1.
Subsystem: Nucleotides

- 5-amino-1-(5-phospho-D-ribosyl)imidazole + CO2 <-> 5-amino-1-(5-phospho-D-ribosyl)imidazole-4-carboxylate + H+ in the cytosol. Phosphoribosylaminoimidazole carboxylase (EC 4.1.1.21), encoded by WP_043536049.1 and WP_052450734.1.
Subsystem: IMP Biosynthesis

- NAD+ + Dihydrolipoamide -> H+ + NADH + Lipoamide in the cytosol. Pyruvate dehydrogenase (dihydrolipoamide dehydrogenase) reversible (EC 1.8.1.4), encoded by WP_043535299.1.
- 2-Oxoglutarate + H+ + Lipoamide <-> CO2 + S Succinyldihydrolipoamide in the cytosol. Oxoglutarate dehydrogenase (lipoamide) (EC 1.2.4.2), no gene assigned.
Subsystem: TCA cycle

- Formaldehyde + H2O + NAD+ -> Formate + 2 H+ + NADH in the cytosol. Aldehyde dehydrogenase  formaldehyde  NAD (EC 1.2.1.46), encoded by WP_043534412.1 or WP_082031419.1.
- 2 H+ [cytosol] + Menaquinol 8 [cytosol] + 0.5 O2 [cytosol] -> H2O [cytosol] + Menaquinone 8 [cytosol] + 2 H+ [extracellular space]. CYTBD2, encoded by WP_043536981.1 and WP_043536983.1 and WP_043536987.1 and WP_082031697.1.
Subsystem: Redox Metabolism

- 2-Demethylmenaquinone 8 + S-Adenosyl-L-methionine + H+ -> S-Adenosyl-L-homocysteine + Menaquinol 8 in the cytosol. S-adenosylmethione:2-demthylmenaquinone methyltransferase (menaquinone 8), encoded by WP_043534355.1.
Subsystem: Ubiquinone Biosynthesis

- Beta-Alanine + Pyruvate <-> L-Alanine + Malonate semialdehyde in the cytosol. B alanine pyruvate aminotransferase (EC 2.6.1.18), no gene assigned.
Subsystem: beta-Alanine metabolism

- L-Arabinose + H+ + NADPH <-> NADP+ + L Arabinitol in the cytosol. Arabinose reductase (EC 1.1.1.2, 1.1.1.21), encoded by WP_043535445.1.
- 2 H2O + Dextrin -> 2 D-Glucose in the cytosol. Maltodextrin glucosidase  dextrin, encoded by WP_082031353.1.
Subsystem: Carbohydrates and related molecules

- CoA + 4 H+ + O-Succinylbenzoyl-CoA <-> Succinyl-CoA + Benzoyl-CoA in the cytosol. Benzoylsuccinyl-CoA thiolase, no gene assigned.
- 4 H+ + Succinyl-CoA + Benzoate <-> Succinate + Benzoyl-CoA in the cytosol. Succinyl:benzoate CoA transferase, no gene assigned.
Subsystem: Aromatic Compound degradation

- ATP + CO2 + Ammonium <-> ADP + Carbamoyl phosphate + 2 H+ in the cytosol. Carbamate kinase (EC 2.7.2.2), encoded by WP_043534155.1.
- CO2 + 5,10-Methylenetetrahydrofolate + NADH + Ammonium -> Glycine + NAD+ + 5,6,7,8-Tetrahydrofolate in the cytosol. GLYCL 2 (EC 2.1.2.10), encoded by WP_052450525.1.
Subsystem: Nitrogen metabolism

- 2 H2O + Cellulose (n=6 repeating units) -> 3 Cellobiose in the cytosol. Celluase, no gene assigned.
Subsystem: Cellulose Metabolism

- 2-Dehydro-3-deoxy-D-gluconate [extracellular space] + H+ [extracellular space] <-> 2-Dehydro-3-deoxy-D-gluconate [cytosol] + H+ [cytosol]. 2-dehydro-3-deoxy-D-gluconate transport via proton symport, reversible, no gene assigned.
- H+ [extracellular space] + D-Sorbitol [extracellular space] -> H+ [cytosol] + D-Sorbitol [cytosol]. D sorbitol transport in via proton symport, no gene assigned.
Subsystem: Secondary transporters

- Dihydroneopterin -> Glycolaldehyde + 2 Amino 4 hydroxy 6 hydroxymethyl 7 8 dihydropteridine in the cytosol. Dihydroneopterin aldolase, no gene assigned.
- Chorismate + Ammonium -> 4-amino-4-deoxychorismate + H2O in the cytosol. PABB (EC 2.6.1.85), no gene assigned.
Subsystem: Folate biosynthesis

- (S)-Dihydroorotate + Menaquinone 6 <-> Orotate + Menaquinol 6 in the cytosol. DHORD3 (EC 1.3.3.1), encoded by WP_043536604.1.
Subsystem: UTP/CTP de novo Synthesis

- H2O + 2-Methylprop-2-enoyl-CoA -> (S)-3-Hydroxyisobutyryl-CoA in the cytosol. 3-hydroxyacyl-CoA dehydratase (3-hydroxyisobutyryl-CoA) (mitochondria) (EC 4.2.1.17), no gene assigned.
Subsystem: Valine, leucine and isoleucine degradation

- ATP + 7 CoA + 6 FAD + 6 H2O + 6 NAD+ + Tetradecanoate (n-C14:0) -> 7 Acetyl-CoA + AMP + 6 FADH2 + 6 H+ + 6 NADH + Diphosphate in the cytosol. Fatty acid oxidation (tetradecanoate), no gene assigned.
- H2O + Phosphatidylethanolamine (dihexadecanoyl, n-C16:0) -> 2-Acyl-sn-glycero-3-phosphoethanolamine (n-C16:0) + H+ + Hexadecanoate (n-C16:0) in the cytosol. PLIPA1E160 (EC 3.1.1.32), no gene assigned.
Subsystem: Fatty Acid Metabolism

- Decanoyl-ACP (n-C10:0ACP) + 3 H+ + Malonyl-[acyl-carrier protein] + 2 NADPH -> Acyl carrier protein + CO2 + Dodecanoyl-ACP (n-C12:0ACP) + H2O + 2 NADP+ in the cytosol. Fatty acid biosynthesis (n-C12:0), no gene assigned.
Subsystem: Fatty acid synthesis

- Methanesulfonate + O2 + Flavin mononucleotide reduced -> Formaldehyde + FMN + H+ + H2O + Sulfite in the cytosol. FmnRD dependent monooxygenase  methanesulfonate, no gene assigned.
Subsystem: Phosphate and sulfur

- Glycine + H+ + Lipoylprotein -> CO2 + S Aminomethyldihydrolipoylprotein in the cytosol. Glycine-cleavage complex (EC 1.4.4.2), no gene assigned.
Subsystem: Glycine, serine and threonine metabolism

- 5,6,7,8-Tetrahydrofolate + S Aminomethyldihydrolipoylprotein -> 5,10-Methylenetetrahydrofolate + Ammonium + Dihydrolipolprotein in the cytosol. Glycine cleavage complex (EC 2.1.2.10), encoded by WP_052450525.1.
Subsystem: One carbon pool by folate

- 3 H2O + Beta-1,3/1,4-glucan (Barley, n=4, Glc beta1->3,4 Glc) -> 4 D-Glucose in the cytosol. Glucan hydrolysis by beta-1,4- and beta-1,3 glucosidase, encoded by WP_043534789.1 or WP_052450447.1.
- 5 H2O + Beta-1,3/1,4-glucan (Barley, n=6, Glc beta1->3,4 Glc) -> 6 D-Glucose in the cytosol. Glucan hydrolysis by beta-1,4- and beta-1,3 glucosidase, encoded by WP_043534789.1 or WP_052450447.1.
Subsystem: Glucan Metabolism

- Glycolate + O2 -> Glyoxylate + Hydrogen peroxide in the cytosol. Glycolate oxidase (EC 1.1.3.15), encoded by WP_082031261.1.
Subsystem: Glyoxylate and dicarboxylate metabolism

- (R)-S-Lactoylglutathione <-> Reduced glutathione + Methylglyoxal in the cytosol. Glyoxalase I; Ni-dependent (EC 4.4.1.5), no gene assigned.
Subsystem: Calvin cycle/Pentose phosphate pathway

- 2 Reduced glutathione + Hydrogen peroxide -> Oxidized glutathione + 2 H2O in the cytosol. Glutathione peridoxase (EC 1.11.1.9), encoded by WP_082031282.1.
Subsystem: Glutathione metabolism

- L-Homoserine + NAD+ <-> L-Aspartate 4-semialdehyde + H+ + NADH in the cytosol. HSDx (EC 1.1.1.3), encoded by WP_082031558.1.
Subsystem: Glycine, serine, alanine, and threonine metabolism

- Potassium [cytosol] + H+ [extracellular space] -> H+ [cytosol] + Potassium [extracellular space]. Potassium transport out via proton antiport, encoded by WP_043535723.1 or WP_052450672.1 or WP_074015358.1 or WP_074015360.1.
Subsystem: Channel-type facilitator

- H2O + Laminaribiose -> 2 D-Glucose in the cytosol. Laminaribiase, encoded by WP_043534789.1 or WP_052450447.1.
Subsystem: Laminarine Metabolism

- ATP [cytosol] + H2O [cytosol] + L-Lysine [extracellular space] -> ADP [cytosol] + H+ [cytosol] + L-Lysine [cytosol] + Phosphate [cytosol]. L-lysine transport via ABC system (EC 3.6.3.21), no gene assigned.
- ATP [cytosol] + H2O [cytosol] + Raffinose [extracellular space] -> ADP [cytosol] + H+ [cytosol] + Phosphate [cytosol] + Raffinose [cytosol]. Raffinose transport via ABC system (import), encoded by WP_043534166.1 and WP_043534167.1 and WP_043535245.1.
Subsystem: ATP-driven transport

- D-Glucose 6-phosphate -> 1D-myo-Inositol 1-phosphate in the cytosol. Myo Inositol 1 phosphate synthase (EC 5.5.1.4), encoded by WP_043534546.1.
Subsystem: Inositol phosphate metabolism

- CoA + Malonate semialdehyde + NAD+ -> Acetyl-CoA + CO2 + NADH in the cytosol. Methylmalonate-semialdehyde dehydrogenase (malonic semialdehyde) (EC 1.2.1.27), encoded by WP_043534743.1.
Subsystem: Inositol Metabolism

- CoA + NAD+ + (S)-Methylmalonate semialdehyde -> CO2 + NADH + Propanoyl-CoA in the cytosol. (S)-Methylmalonate semialdehyde:NAD+ oxidoreductase (CoA-propanoylating) (EC 1.2.1.27), encoded by WP_043534743.1.
- ATP + Bicarbonate + Propanoyl-CoA -> ADP + H+ + (S)-Methylmalonyl-CoA + Phosphate in the cytosol. Propionyl-CoA carboxylase (EC 6.4.1.3), encoded by WP_043535644.1.
Subsystem: Propanoate metabolism

- 3 H2O + 3 NADP+ + Methanethiol <-> 4 H+ + Methanesulfonate + 3 NADPH in the cytosol. Metanesulfonate reductase  NADPH2 (EC 1.8.2.2), no gene assigned.
Subsystem: Sulfur metabolism

- H+ + 5,10-Methylenetetrahydrofolate + 2 NADH + Ferredoxin (oxidized form 4:2) <-> 5-Methyltetrahydrofolate + 2 NAD+ + Ferredoxin (reduced form 4:2) in the cytosol. 5,10-methylenetetrahydrofolate reductase (Ferredoxin) Electron bifurcating, no gene assigned.
Subsystem: Wood Ljungadhl Pathway

- H+ + Nicotinate + 5-Phospho-alpha-D-ribose 1-diphosphate -> Nicotinate D-ribonucleotide + Diphosphate in the cytosol. NAPRTase (EC 2.4.2.11), encoded by WP_043536763.1.
Subsystem: Nicotinate and nicotinamide metabolism

- H+ + Ammonia <-> Ammonium in the cytosol. Ammomnium proton dissociation, spontaneous (no gene).
Subsystem: Other

- ATP + H2O -> ADP + H+ + Phosphate in the cytosol. Nucleoside-triphosphatase (ATP) (EC 3.6.4.9), encoded by WP_043535411.1 or WP_043535816.1 or WP_082031506.1.
- ATP + H2O -> ADP + H+ + Phosphate in the cytosol. ATP maintenance requirement (EC 3.6.1.15, 3.6.1.3, 3.6.1.5), spontaneous (no gene).
Subsystem: Biomass and maintenance functions

- Nitrate + Reduced thioredoxin -> H2O + Nitrite + Oxidized thioredoxin in the cytosol. NTRARz, encoded by WP_043534456.1.
Subsystem: Nitrite metabolism

- Phosphate + N Ribosylnicotinamide C11H15N2O5 <-> H+ + Nicotinamide + Alpha-D-Ribose 1-phosphate in the cytosol. Purine nucleoside phosphorylase (EC 2.4.2.1), encoded by WP_043536612.1.
Subsystem: NAD Metabolism

- ATP + Diphosphate -> ADP + Inorganic triphosphate in the cytosol. Polyphosphate kinase, encoded by WP_043535746.1 or WP_074015372.1.
- ATP + Phosphate -> ADP + Diphosphate in the cytosol. Polyphosphate kinase, encoded by WP_074015372.1.
Subsystem: Respiration

- D-4'-Phosphopantothenate + ATP + L-Cysteine -> N-((R)-4-Phosphopantothenoyl)-L-cysteine + AMP + H+ + Diphosphate in the cytosol. 4'-Phosphopantothenate:L-cysteine ligase (EC 6.3.2.5), no gene assigned.
Subsystem: CoA Biosynthesis

- H2O + Raffinose -> D-Fructose + Melibiose in the cytosol. Raffinose hydrolyzing enzyme (EC 3.2.1.26), encoded by WP_052450465.1.
Subsystem: Raffinose Metabolism

- H2O + Raffinose -> D-Fructose + Melibiose in the periplasm. Raffinose hydrolase (EC 3.2.1.26), encoded by WP_052450465.1.
Subsystem: Alternate Carbon source

- NAD+ + D-Sorbitol -> D-Fructose + H+ + NADH in the cytosol. D sorbitol dehydrogenase  D fructose producing (EC 1.1.1.15), encoded by WP_043536287.1.
Subsystem: Fructose and mannose metabolism

- Isochorismate + Succinic semialdehyde -> 2-Succinyl-6-hydroxy-2,4-cyclohexadiene-1-carboxylate + Pyruvate in the cytosol. SHCHCS, encoded by WP_074015232.1.
Subsystem: Cofactor Metabolism

- D-Fructose 6-phosphate + UDPglucose -> H+ + Sucrose 6-phosphate + UDP in the cytosol. Sucrose phosphate synthase (EC 2.4.1.14), no gene assigned.
Subsystem: Glycogen and sucrose metabolism

- Hydrogen peroxide + Reduced thioredoxin -> 2 H2O + Oxidized thioredoxin in the cytosol. Hydrogen peroxide reductase (thioredoxin) (EC 1.11.1.16), encoded by WP_082031282.1 or (WP_043534456.1 and WP_043535711.1) or (WP_043535568.1 and WP_043535711.1).
Subsystem: Cofactor and Prosthetic Group Metabolism

- 2-Oxoglutarate + L-Tryptophan <-> L-Glutamate + Indolepyruvate in the cytosol. Tryptophan transaminase (EC 2.6.1.27), encoded by WP_043534703.1 or WP_043534894.1.
Subsystem: Tryptophan metabolism

- H2O + UDP-N-acetyl-D-glucosamine -> N-Acetyl-D-mannosamine + H+ + UDP in the cytosol. UDP-N-acetyl-D-glucosamine 2-epimerase (Hydrolysis) (EC 5.1.3.7), encoded by WP_043536066.1.
Subsystem: Aminosugar metabolism